Citric acid cycle in Escherichia coli DEC10D
Subsystem of AGORA2 Escherichia coli DEC10D, a genome-scale metabolic model of Escherichia coli DEC10D, version 2.01. It holds 25 reactions and 39 genes.

1. aconitase (half-reaction A, Citrate hydro-lyase), EC 4.2.1.3
   Citrate <-> cis-Aconitate + H2O  (cytosol)
   Genes: BE96_RS00095 or (BE96_RS08640 and BE96_RS08640)

2. aconitase (half-reaction B, Isocitrate hydro-lyase), EC 4.2.1.3
   cis-Aconitate + H2O <-> Isocitrate  (cytosol)
   Genes: BE96_RS00095 or (BE96_RS08640 and BE96_RS08640)

3. isocitrate dehydrogenase NAD irreversible
   Isocitrate + NAD+ -> 2-Oxoglutarate + CO2 + NADH  (cytosol)

4. 2-oxoglutarate dehydrogenase, EC 1.2.4.2
   2-Oxoglutarate + H+ + Thiamine diphosphate -> 3-Carboxy-1-hydroxypropyl-ThPP + CO2  (cytosol)
   Genes: 868183.3.15_13.peg or 868183.3.815_11.peg or 868183.3.816_11.peg or 868183.3.817_12.peg

5. 3-Carboxy-1-hydroxypropyl-ThPP:lipoamide, EC 1.2.4.2
   3-Carboxy-1-hydroxypropyl-ThPP + lipoamide <-> S-Succinyldihydrolipoamide + Thiamine diphosphate  (cytosol)
   Genes: 868183.3.15_13.peg or 868183.3.815_11.peg or 868183.3.816_11.peg or 868183.3.817_12.peg

6. Isocitrate Dehydrogenase (NADP), EC 1.1.1.42
   Isocitrate + NADP+ -> 2-Oxoglutarate + CO2 + NADPH  (cytosol)
   Genes: 868183.3.1583_7.peg

7. Isocitrate lyase, EC 4.1.3.1
   Isocitrate -> glyoxylate + Succinate  (cytosol)
   Genes: 868183.3.4978_41.peg

8. succinate dehydrogenase
   FAD + Succinate -> FADH2 + Fumarate  (cytosol)

9. fumarate reductase, EC 1.3.99.1
   Fumarate + Menaquinol 8 -> Menaquinone 8 + Succinate  (cytosol)
   Genes: 868183.3.5212_26.peg or 868183.3.5213_24.peg or 868183.3.5215_22.peg

10. Malate dehydrogenase (menaquinone 8 as acceptor), EC 1.1.5.4
   L-malate + Menaquinone 8 -> Menaquinol 8 + Oxaloacetate  (cytosol)
   Genes: 868183.3.2949_40.peg

11. Malate Dehydrogenase, EC 1.1.1.299, 1.1.1.37
   L-malate + NAD+ <-> H+ + NADH + Oxaloacetate  (cytosol)
   Genes: 868183.3.4203_38.peg or 868183.3.980_38.peg

12. Oxaloacetate synthase, reversible, EC 2.3.3.1, 2.3.3.3, 4.1.3.7
   Citrate + CoA + H+ <-> Acetyl-CoA + H2O + Oxaloacetate  (cytosol)
   Genes: 868183.3.808.peg

13. phosphoenolpyruvate carboxykinase, EC 4.1.1.49
   ATP + Oxaloacetate -> ADP + CO2 + Phosphoenolpyruvate  (cytosol)
   Genes: BE96_RS24200

14. succinate dehydrogenase (irreversible) (menaquinone8)
   Menaquinone 8 + Succinate -> Fumarate + Menaquinol 8  (cytosol)
   Genes: 868183.3.810_29.peg or 868183.3.811_33.peg or 868183.3.812_27.peg

15. fumarate reductase, EC 1.3.99.1
   2-Demethylmenaquinol 8 + Fumarate -> 2-Demethylmenaquinone 8 + Succinate  (cytosol)
   Genes: 868183.3.5212_26.peg or 868183.3.5213_24.peg or 868183.3.5215_22.peg

16. succinate dehydrogenase (irreversible), EC 1.3.5.2
   Ubiquinone-8 + Succinate -> Fumarate + Ubiquinol-8  (cytosol)
   Genes: 868183.3.810_29.peg or 868183.3.811_33.peg or 868183.3.812_27.peg

17. fumarate reductase, EC 1.3.99.1
   Fumarate + Ubiquinol-8 -> Ubiquinone-8 + Succinate  (cytosol)

18. succinyl-CoA synthetase (ADP-forming), EC 6.2.1.5
   ATP + CoA + Succinate <-> ADP + phosphate + Succinyl-CoA  (cytosol)
   Genes: 868183.3.818_21.peg or 868183.3.819_20.peg

19. succinyl-CoA:enzyme N6-(dihydrolipoyl)lysine S-succinyltransferase, irreversible
   dihydrolipoamide + Succinyl-CoA -> S-Succinyldihydrolipoamide + CoA  (cytosol)
   Genes: 868183.3.15_13.peg or 868183.3.815_11.peg or 868183.3.816_11.peg or 868183.3.817_12.peg

20. Fumarase, EC 4.2.1.2
   Fumarate + H2O <-> L-malate  (cytosol)
   Genes: 868183.3.2154_36.peg or 868183.3.2155_34.peg or 868183.3.5110_34.peg or 868183.3.5195_36.peg

21. (S)-Malate:FAD oxidoreductase, irreversible
   FAD + L-malate -> FADH2 + Oxaloacetate  (cytosol)
   Genes: WP_000758074.1 or BE96_RS14775

22. Malate dehydrogenase (ubiquinone 8 as acceptor), EC 1.1.5.4
   L-malate + Ubiquinone-8 -> Oxaloacetate + Ubiquinol-8  (cytosol)
   Genes: 868183.3.2949_40.peg

23. malic enzyme (NAD), EC 1.1.1.38
   L-malate + NAD+ -> CO2 + NADH + Pyruvate  (cytosol)
   Genes: BE96_RS09845 or WP_000433464.1

24. Citrate Lyase, EC 4.1.3.6
   Citrate -> Acetate + Oxaloacetate  (cytosol)
   Genes: BE96_RS03555 or BE96_RS03550 or BE96_RS03560

25. succinate dehyrdogenase, EC 1.3.99.1
   FADH2 + Ubiquinone-8 <-> FAD + Ubiquinol-8  (cytosol)
   Genes: ((BE96_RS25975 or BE96_RS04085) and (BE96_RS04080 or BE96_RS25980 or WP_000775550.1)) or BE96_RS04070 or BE96_RS04075